Generic genome-scale metabolic model of Homo sapiens (QuantitativeBiology/ai-hackathon-humangem): Heme degradation
Organism: Homo sapiens
3 reactions and 3 genes.

1. Heme Oxygenase 1 (MAR01450), EC 1.14.14.18
   5 H+ + heme + 3 NADPH + 3 O2 => biliverdin + CO + Fe2+ + 3 H2O + 3 NADP+  (cytosol)
   Genes: HMOX1 or HMOX2
   Evidence: PMID 16356137

2. Bilirubin Di-Glucuronide Production (MAR07813), EC 2.4.1.17
   bilirubin-monoglucuronoside + UDP-glucuronate => bilirubin-bisglucuronoside + UDP  (endoplasmic reticulum)
   Genes: UGT1A8
   Evidence: PMID 6806320, 19880533

3. UDP-Glucuronosyltransferase 1-10 Precursor, Cytosol (MAR11321)
   bilirubin + UDP-glucuronate <=> bilirubin-monoglucuronoside + UDP  (cytosol)
   Evidence: PMID 21749716

Genes: HMOX1, HMOX2, UGT1A8